Organism: Helicobacter winghamensis ATCC BAA-430
Category: Metabolite Pathway / Metabolic
Propagated by homology from SMP0000834

Description
This pathway shows the biosynthesis of methionine, which is an energy-costly process. Lysine biosynthesis produces L-Aspartate-semialdehyde, which later on is catalyzed to L-homoserine by bifunctional aspartokinase (also named homoserine dehydrogenase) 1 and 2. Homoserine is then activated by O-succinylation to form O-succinyl-L-homoserine via homoserine O-succinyltransferase (metA). Combining with L-cysteine, O-succinyl-L-homoserine form L-cystathionine and succinic acid by cystathionine gamma-synthase (metB). Cleavage of L-cystathionine by cystathionine beta-lyase (metC) or Protein MalY(as ) generates two small molecules: homocysteine and 2-aminoprop-2-enoate. Methionine synthase(MetH) or 5-methyltetrahydropteroyltriglutamate--homocysteine methyltransferase(MetE) will catalyzehomocysteine to form the final product: methionine. In E.coli, MetH can only function with existence of cobalamin (Vitamin B12), which can be available in the guy; without cobalamin, MetE will not be repressed so that it will catalyze the methionine. Methionine can be transported out of cell (into periplasmic space) by leucine efflux transporter.

Pathway: Methionine Biosynthesis (SMP0394806)